A KEGG organism pathway
Organism: Pichia kudriavzevii (Eukaryotes > Fungi > Ascomycetes > Pichiomycetes)
The steps and any description are KEGG's general ones. This genome's genes are matched to them by orthology.

## Reactions
- 6-Hydroxyhexanoic acid => Adipate semialdehyde. 6-Hydroxyhexanoic acid + NADP+ <=> Adipate semialdehyde + NADPH + H+ (R05231, EC 1.1.1.2). Catalysed by alcohol dehydrogenase (NADP+): C5L36_0B00440, C5L36_0B12280, C5L36_0C00930, C5L36_0D04320, C5L36_0D04330.
- 1-Hydroxymethylnaphthalene => 1-Naphthaldehyde. 1-Hydroxymethylnaphthalene + NAD+ <=> 1-Naphthaldehyde + NADH + H+ (R06917, EC 1.1.1.1). Catalysed by S-(hydroxymethyl)glutathione dehydrogenase / alcohol dehydrogenase: C5L36_0B03400; alcohol dehydrogenase, propanol-preferring: C5L36_0B10480, C5L36_0C08610, C5L36_0C10060.
- (2-Naphthyl)methanol => 2-Naphthaldehyde. (2-Naphthyl)methanol + NAD+ <=> 2-Naphthaldehyde + NADH + H+ (R06927, EC 1.1.1.1). Catalysed by S-(hydroxymethyl)glutathione dehydrogenase / alcohol dehydrogenase: C5L36_0B03400; alcohol dehydrogenase, propanol-preferring: C5L36_0B10480, C5L36_0C08610, C5L36_0C10060.

This pathway is Degradation of aromatic compounds - Pichia kudriavzevii.
KEGG pathway pkz01220
Class: Pathway map

Microorganisms are known to be capable of degrading diverse chemical substances including man-made chemicals in the environment that are mostly aromatic compounds. This diagram illustrates combination patterns of reaction modules for biodegradation of aromatic compounds, consisting of three main types of ring dihydroxylation modules, followed by meta- or ortho-cleavage modules, together with an optional preprocessing module for converting methyl group to carboxyl group on the aromatic ring.
